# Monobactam biosynthesis - Staphylococcus epidermidis SEI
KEGG pathway seps00261
Organism: Staphylococcus epidermidis SEI (Prokaryotes > Bacteria > Bacilli > Staphylococcus)
The steps and any description are KEGG's general ones. This genome's genes are matched to them by orthology.
Class: Metabolism > Biosynthesis of other secondary metabolites

Monobactams are beta-lactam antibiotics containing a monocyclic beta-lactam nucleus, which is structurally different from penicillin and cephalosporin core structures with another fused ring. This diagram shows biosynthesis of nocardicin A, a naturally occurring monobactam, via the pentapeptide formed by condensation of L-4-hydroxyphenylglycine (L-pHPG), L-arginine and L-serine. Other naturally occurring monobactams are also shown but the biosynthetic pathway is not yet fully characterized. Sulfazecin and other 3-aminomonobactamic acid derivatives are derived from serine or threonine, and tabtoxinine-beta-lactam is a phytotoxin. Aztreonam, a synthetic monobactam originally isolated as SQ 26,180 from Chromobacterium violaceum, is the first clinically used monobactam.

Reactions:
- L-Aspartate => 4-Phospho-L-aspartate. ATP + L-Aspartate <=> ADP + 4-Phospho-L-aspartate (R00480, EC 2.7.2.4). Catalysed by aspartate kinase: DP17_2333, DP17_30.
- Sulfate => Adenylyl sulfate. ATP + Sulfate <=> Diphosphate + Adenylyl sulfate (R00529, EC 2.7.7.4). Catalysed by sulfate adenylyltransferase: sat (DP17_1111).
- Pyruvate + L-Aspartate 4-semialdehyde => (2S,4S)-4-Hydroxy-2,3,4,5-tetrahydrodipicolinate. L-Aspartate 4-semialdehyde + Pyruvate <=> (2S,4S)-4-Hydroxy-2,3,4,5-tetrahydrodipicolinate + H2O (R10147, EC 4.3.3.7). Catalysed by 4-hydroxy-tetrahydrodipicolinate synthase: dapA (DP17_32).
- (2S,4S)-4-Hydroxy-2,3,4,5-tetrahydrodipicolinate => 2,3,4,5-Tetrahydrodipicolinate. 2,3,4,5-Tetrahydrodipicolinate + NAD+ + H2O <=> (2S,4S)-4-Hydroxy-2,3,4,5-tetrahydrodipicolinate + NADH + H+ (R04198, EC 1.17.1.8). Catalysed by 4-hydroxy-tetrahydrodipicolinate reductase: dapB (DP17_33).
- (2S,4S)-4-Hydroxy-2,3,4,5-tetrahydrodipicolinate => 2,3,4,5-Tetrahydrodipicolinate. 2,3,4,5-Tetrahydrodipicolinate + NADP+ + H2O <=> (2S,4S)-4-Hydroxy-2,3,4,5-tetrahydrodipicolinate + NADPH + H+ (R04199, EC 1.17.1.8). Catalysed by 4-hydroxy-tetrahydrodipicolinate reductase: dapB.

Other genes on the map:
- asd (DP17_31): aspartate-semialdehyde dehydrogenase [K00133; EC 1.2.1.11]
